A KEGG organism pathway
Organism: Yersinia pseudotuberculosis EP2/+ (Prokaryotes > Bacteria > Enterobacteria > Yersinia)
Projected from a reference pathway through KEGG orthologs, so not all of it need apply to this organism.

Reaction sequence 1:
Step 1: D-Glucuronate <=> D-Fructuronate (R01482, EC 5.3.1.12). Catalysed by glucuronate isomerase: BZ20_2639.
Step 2: D-Fructuronate <=> D-Mannonate. D-Mannonate + NAD+ <=> D-Fructuronate + NADH + H+ (R02454, EC 1.1.1.57). Catalysed by fructuronate reductase: BZ20_667.
Step 3: D-Mannonate <=> 2-Dehydro-3-deoxy-D-gluconate. D-Mannonate <=> 2-Dehydro-3-deoxy-D-gluconate + H2O (R05606, EC 4.2.1.8). Catalysed by mannonate dehydratase: uxuA (BZ20_666).
Step 4: 2-Dehydro-3-deoxy-D-gluconate <=> 2-Dehydro-3-deoxy-6-phospho-D-gluconate. ATP + 2-Dehydro-3-deoxy-D-gluconate <=> ADP + 2-Dehydro-3-deoxy-6-phospho-D-gluconate (R01541, EC 2.7.1.45). Catalysed by 2-dehydro-3-deoxygluconokinase: BZ20_2261.
Step 5: 2-Dehydro-3-deoxy-6-phospho-D-gluconate <=> Pyruvate + D-Glyceraldehyde 3-phosphate. 2-Dehydro-3-deoxy-6-phospho-D-gluconate <=> D-Glyceraldehyde 3-phosphate + Pyruvate (R05605, EC 4.1.2.14). Catalysed by 2-dehydro-3-deoxyphosphogluconate aldolase / (4S)-4-hydroxy-2-oxoglutarate aldolase: eda (BZ20_61).

Reaction sequence 2:
Step 1: D-Galacturonate <=> D-Tagaturonate (R01983, EC 5.3.1.12). Catalysed by glucuronate isomerase: BZ20_2639.
Step 2: D-Tagaturonate => D-Altronate. D-Altronate + NAD+ <=> D-Tagaturonate + NADH + H+ (R02555, EC 1.1.1.58). Catalysed by tagaturonate reductase: BZ20_2640.
Step 3: D-Altronate => 2-Dehydro-3-deoxy-D-gluconate. D-Altronate <=> 2-Dehydro-3-deoxy-D-gluconate + H2O (R01540, EC 4.2.1.7). Catalysed by altronate hydrolase: BZ20_2641.
Step 4: 2-Dehydro-3-deoxy-D-gluconate <=> 2-Dehydro-3-deoxy-6-phospho-D-gluconate. Reaction R01541 (BZ20_2261), as in step 4 of reaction sequence 1.
Step 5: 2-Dehydro-3-deoxy-6-phospho-D-gluconate <=> Pyruvate + D-Glyceraldehyde 3-phosphate. Reaction R05605 (eda), as in step 5 of reaction sequence 1.

Further reactions:
UDP-glucose <=> UDP-glucuronate. UDP-glucose + H2O + 2 NAD+ <=> UDP-glucuronate + 2 NADH + 2 H+ (R00286, EC 1.1.1.22). Catalysed by UDPglucose 6-dehydrogenase: BZ20_9.
D-Xylulose <=> D-Xylulose 5-phosphate. ATP + D-Xylulose <=> ADP + D-Xylulose 5-phosphate (R01639, EC 2.7.1.17). Catalysed by xylulokinase: xylB (BZ20_2212), xylB (BZ20_658).
Pectin => Pectate. Pectin + n H2O <=> n Methanol + Pectate (R02362, EC 3.1.1.11). Catalysed by pectinesterase: pemA (BZ20_1532).
D-Glucose 1-phosphate => UDP-glucose. UTP + D-Glucose 1-phosphate <=> Diphosphate + UDP-glucose (R00289, EC 2.7.7.9). Catalysed by UTP--glucose-1-phosphate uridylyltransferase: galU (BZ20_412), galU (BZ20_413).
3-Dehydro-L-gulonate => 3-Dehydro-L-gulonate 6-phosphate. 3-Dehydro-L-gulonate + ATP <=> 3-Dehydro-L-gulonate 6-phosphate + ADP (R07127, EC 2.7.1.53). Catalysed by L-xylulokinase: lyx (BZ20_1261).
L-Xylulose <=> L-Xylulose 5-phosphate. ATP + L-Xylulose <=> ADP + L-Xylulose 5-phosphate (R01901, EC 2.7.1.53). Catalysed by L-xylulokinase: lyx.
L-Xylulose <=> L-Xylulose 1-phosphate. ATP + L-Xylulose <=> ADP + L-Xylulose 1-phosphate (R01902, EC 2.7.1.5). Catalysed by rhamnulokinase: rhaB (BZ20_1727).
L-Xylulose 1-phosphate <=> Glycerone phosphate + Glycolaldehyde (R01785, EC 4.1.2.19). Catalysed by rhamnulose-1-phosphate aldolase: rhaD (BZ20_1729).
D-Xylose <=> D-Xylulose (R01432, EC 5.3.1.5). Catalysed by xylose isomerase: xylA (BZ20_2213).
D-Xylulose <=> D-Lyxose (R01898, EC 5.3.1.15). Catalysed by D-lyxose ketol-isomerase: BZ20_2289.
Pectate => 4-(4-Deoxy-alpha-D-gluc-4-enuronosyl)-D-galacturonate. Pectate <=> 4-(4-Deoxy-alpha-D-gluc-4-enuronosyl)-D-galacturonate + Pectate (R02361, EC 4.2.2.2, 4.2.2.9). Catalysed by pectate lyase: pelY (BZ20_2257); pectate disaccharide-lyase: BZ20_3849.
4-(4-Deoxy-alpha-D-gluc-4-enuronosyl)-D-galacturonate => 5-Dehydro-4-deoxy-D-glucuronate. 4-(4-Deoxy-alpha-D-gluc-4-enuronosyl)-D-galacturonate <=> 2 5-Dehydro-4-deoxy-D-glucuronate (R04382, EC 4.2.2.6). Catalysed by oligogalacturonide lyase: ogl (BZ20_3839).
5-Dehydro-4-deoxy-D-glucuronate <=> (4S)-4,6-Dihydroxy-2,5-dioxohexanoate (R04383, EC 5.3.1.17). Catalysed by 4-deoxy-L-threo-5-hexosulose-uronate ketol-isomerase: kduI (BZ20_3851).
Digalacturonate => 4-Deoxy-L-threo-hex-4-enopyranuronate. Digalacturonate <=> 4-Deoxy-L-threo-hex-4-enopyranuronate + D-Galacturonate (R13198, EC 4.2.2.6). Catalysed by oligogalacturonide lyase: ogl.
4-Deoxy-L-threo-hex-4-enopyranuronate <=> 5-Dehydro-4-deoxy-D-glucuronate (R13196, EC 4.2.99.25). Catalysed by unsaturated pyranuronate lyase: BZ20_3852.
2-Dehydro-3-deoxy-D-gluconate <=> (4S)-4,6-Dihydroxy-2,5-dioxohexanoate. 2-Dehydro-3-deoxy-D-gluconate + NAD+ <=> (4S)-4,6-Dihydroxy-2,5-dioxohexanoate + NADH + H+ (R01542, EC 1.1.1.127). Catalysed by 2-dehydro-3-deoxy-D-gluconate 5-dehydrogenase: kduD (BZ20_3080), kduD (BZ20_3850).
D-Ribulose 5-phosphate <=> D-Xylulose 5-phosphate (R01529, EC 5.1.3.1). Catalysed by ribulose-phosphate 3-epimerase: rpe (BZ20_2349).
D-Ribulose <=> D-Ribulose 5-phosphate. ATP + D-Ribulose <=> ADP + D-Ribulose 5-phosphate (R01526, EC 2.7.1.16, 2.7.1.47). Catalysed by L-ribulokinase: araB (BZ20_4076); D-ribulokinase: fGGY (BZ20_2522).
L-Arabinose <=> L-Ribulose (R01761, EC 5.3.1.4). Catalysed by L-arabinose isomerase: BZ20_4077.
L-Ribulose <=> L-Ribulose 5-phosphate. ATP + L-Ribulose <=> ADP + L-Ribulose 5-phosphate (R02439, EC 2.7.1.16). Catalysed by L-ribulokinase: araB.
L-Ribulose 5-phosphate <=> L-Xylulose 5-phosphate (R03244, EC 5.1.3.22). Catalysed by L-ribulose-5-phosphate 3-epimerase: BZ20_1260.
L-Ribulose 5-phosphate <=> D-Xylulose 5-phosphate (R05850, EC 5.1.3.4). Catalysed by L-ribulose-5-phosphate 4-epimerase: araD (BZ20_1254), araD (BZ20_4098).
D-Arabitol <=> D-Xylulose. D-Arabitol + NAD+ <=> D-Xylulose + NADH + H+ (R05604, EC 1.1.1.11). Catalysed by D-arabinitol 4-dehydrogenase: BZ20_4008.

The pathway described above: Pentose and glucuronate interconversions - Yersinia pseudotuberculosis EP2/+
KEGG pathway ypr00040
Class: Metabolism > Carbohydrate metabolism

Modules complete in this genome:
Glucuronate degradation, glucuronate => pyruvate + glyceraldehyde-3P (M00061)
Galacturonate degradation, bacteria, galacturonate => pyruvate + glyceraldehyde-3P (M00631)
